# Pentose phosphate pathway - Helicobacter pylori UM298
KEGG pathway hem00030
Organism: Helicobacter pylori UM298 (Prokaryotes > Bacteria > Campylobacterota > Helicobacter)
Genes are placed on KEGG's reference pathway by orthology. The organism may not use every step.
Class: Metabolism > Carbohydrate metabolism

[Pentose phosphate pathway, non-oxidative phase, fructose-6P => ribose-5P (module M00007, complete in this genome)]
Step 1: D-Fructose 6-phosphate + D-Glyceraldehyde 3-phosphate <=> D-Erythrose 4-phosphate + D-Xylulose 5-phosphate (R01067, EC 2.2.1.1). Catalysed by transketolase: K748_02275.
Step 2: D-Erythrose 4-phosphate + D-Fructose 6-phosphate <=> Sedoheptulose 7-phosphate + D-Glyceraldehyde 3-phosphate. Sedoheptulose 7-phosphate + D-Glyceraldehyde 3-phosphate <=> D-Erythrose 4-phosphate + D-Fructose 6-phosphate (R08575, EC 2.2.1.2). Catalysed by transaldolase: K748_04855.
Step 3: Sedoheptulose 7-phosphate + D-Glyceraldehyde 3-phosphate <=> D-Ribose 5-phosphate + D-Xylulose 5-phosphate (R01641, EC 2.2.1.1). Catalysed by transketolase: K748_02275.
Step 4: D-Xylulose 5-phosphate <=> D-Ribulose 5-phosphate. D-Ribulose 5-phosphate <=> D-Xylulose 5-phosphate (R01529, EC 5.1.3.1). Catalysed by ribulose-phosphate 3-epimerase: K748_04565.
Step 5: D-Ribulose 5-phosphate <=> D-Ribose 5-phosphate. D-Ribose 5-phosphate <=> D-Ribulose 5-phosphate (R01056, EC 5.3.1.6). Catalysed by ribose 5-phosphate isomerase B: K748_00075.

[Entner-Doudoroff pathway, glucose-6P => glyceraldehyde-3P + pyruvate (module M00008, complete in this genome)]
Step 1: beta-D-Glucose 6-phosphate => D-Glucono-1,5-lactone 6-phosphate. beta-D-Glucose 6-phosphate + NADP+ <=> D-Glucono-1,5-lactone 6-phosphate + NADPH + H+ (R02736, EC 1.1.1.363, 1.1.1.49). Catalysed by glucose-6-phosphate 1-dehydrogenase: K748_06785.
Step 2: D-Glucono-1,5-lactone 6-phosphate => 6-Phospho-D-gluconate. D-Glucono-1,5-lactone 6-phosphate + H2O <=> 6-Phospho-D-gluconate (R02035, EC 3.1.1.31). Catalysed by 6-phosphogluconolactonase: K748_06780.
Step 3: 6-Phospho-D-gluconate => 2-Dehydro-3-deoxy-6-phospho-D-gluconate. 6-Phospho-D-gluconate <=> 2-Dehydro-3-deoxy-6-phospho-D-gluconate + H2O (R02036, EC 4.2.1.12). Catalysed by phosphogluconate dehydratase: K748_06790.
Step 4: 2-Dehydro-3-deoxy-6-phospho-D-gluconate <=> D-Glyceraldehyde 3-phosphate + Pyruvate (R05605, EC 4.1.2.14). Catalysed by 2-dehydro-3-deoxyphosphogluconate aldolase / (4S)-4-hydroxy-2-oxoglutarate aldolase: K748_06795.

[Pentose phosphate pathway (Pentose phosphate cycle) (module M00004, partly present)]
Step 1: beta-D-Glucose 6-phosphate => D-Glucono-1,5-lactone 6-phosphate. Reaction R02736 (K748_06785), as in step 1 of module M00008. Alternatively: beta-D-Glucose 6-phosphate + NAD+ <=> D-Glucono-1,5-lactone 6-phosphate + NADH + H+ (R10907, EC 1.1.1.363). Catalysed by glucose-6-phosphate 1-dehydrogenase: K748_06785.
Step 2: D-Glucono-1,5-lactone 6-phosphate => 6-Phospho-D-gluconate. Reaction R02035 (K748_06780), as in step 2 of module M00008.
Step 3: 6-Phospho-D-gluconate => D-Ribulose 5-phosphate. Reaction R01528 or R10221. No gene is listed for this step.
Step 4: D-Ribulose 5-phosphate <=> D-Xylulose 5-phosphate. Reaction R01529 (K748_04565), as in step 4 of module M00007.
Step 5: From the product of step 3: D-Ribulose 5-phosphate <=> D-Ribose 5-phosphate. Reaction R01056 (K748_00075), as in step 5 of module M00007.
Step 6: D-Ribose 5-phosphate + D-Xylulose 5-phosphate <=> Sedoheptulose 7-phosphate + D-Glyceraldehyde 3-phosphate. Reaction R01641 (K748_02275), as in step 3 of module M00007.
Step 7: Sedoheptulose 7-phosphate + D-Glyceraldehyde 3-phosphate <=> D-Erythrose 4-phosphate + D-Fructose 6-phosphate. Reaction R08575 (K748_04855), as in step 2 of module M00007.
Step 8: D-Erythrose 4-phosphate + D-Xylulose 5-phosphate <=> D-Fructose 6-phosphate + D-Glyceraldehyde 3-phosphate. Reaction R01067 (K748_02275), as in step 1 of module M00007.
Step 9: D-Fructose 6-phosphate <=> alpha-D-Glucose 6-phosphate. alpha-D-Glucose 6-phosphate <=> D-Fructose 6-phosphate (R13199, EC 5.3.1.9). Catalysed by glucose-6-phosphate isomerase: pgi (K748_06445).
Step 10: alpha-D-Glucose 6-phosphate <=> beta-D-Glucose 6-phosphate (R02739, EC 5.3.1.9). Catalysed by glucose-6-phosphate isomerase: pgi.

[Further reactions]
* D-Fructose 1,6-bisphosphate <=> D-Glyceraldehyde 3-phosphate. D-Fructose 1,6-bisphosphate <=> Glycerone phosphate + D-Glyceraldehyde 3-phosphate (R01068, EC 4.1.2.13). Catalysed by fructose-bisphosphate aldolase, class II: kbaY (K748_03225).
* D-Ribose 5-phosphate <=> 5-Phospho-alpha-D-ribose 1-diphosphate. ATP + D-Ribose 5-phosphate <=> AMP + 5-Phospho-alpha-D-ribose 1-diphosphate (R01049, EC 2.7.6.1). Catalysed by ribose-phosphate pyrophosphokinase: K748_00975.
* D-Fructose 1,6-bisphosphate => D-Fructose 6-phosphate. D-Fructose 1,6-bisphosphate + H2O <=> D-Fructose 6-phosphate + Orthophosphate (R00762, EC 3.1.3.11). Catalysed by fructose-1,6-bisphosphatase I: K748_04560.
* alpha-D-Glucose 6-phosphate <=> beta-D-Fructose 6-phosphate (R02740, EC 5.3.1.9). Catalysed by glucose-6-phosphate isomerase: pgi.
* alpha-D-Ribose 1-phosphate <=> D-Ribose 5-phosphate (R01057, EC 5.4.2.2, 5.4.2.7). Catalysed by phosphopentomutase: K748_06355; phosphomannomutase / phosphoglucomutase: K748_05820.
* 2-Deoxy-D-ribose 1-phosphate <=> 2-Deoxy-D-ribose 5-phosphate (R02749, EC 5.4.2.7). Catalysed by phosphopentomutase: K748_06355.

[Modules complete in this genome]
* PRPP biosynthesis, ribose-5P => PRPP (M00005)
* Pentose phosphate pathway, non-oxidative phase, fructose-6P => ribose-5P (M00007)
* Entner-Doudoroff pathway, glucose-6P => glyceraldehyde-3P + pyruvate (M00008)
